KBase model GCF_001444405.1: D-Glutamine and D-glutamate metabolism
Organism: Pseudoalteromonas phenolica
3 reactions and 3 genes.
The model file names no subsystems; reactions are grouped by the subsystem or pathway that their identifiers have in BiGG, VMH, KEGG or MetaCyc, so a group may be only a fragment of its pathway.

- ATP + L-Alanine + UDP-MurNAc => ADP + Phosphate + H+ + UDP-N-acetylmuramoyl-L-alanine in the cytosol. UDP-N-acetylmuramate:L-alanine ligase (ADP-forming) (EC 6.3.2.8), encoded by PP2015_RS01885.
- ATP + D-Glutamate + UDP-N-acetylmuramoyl-L-alanine => ADP + Phosphate + H+ + UDP-N-acetylmuramoyl-L-alanyl-D-glutamate in the cytosol. UDP-N-acetylmuramoyl-L-alanine:D-glutamate ligase(ADP-forming) (EC 6.3.2.9), encoded by PP2015_RS01870.
- L-Glutamate <=> D-Glutamate in the cytosol. glutamate racemase (EC 5.1.1.3), encoded by PP2015_RS15830.

Genes: PP2015_RS01885, PP2015_RS01870, PP2015_RS15830